Methionine Metabolism in Pseudomonas putida KT2440
Subsystem of pputida_growth_product_cost (HamedRst/GEM-engine), a genome-scale metabolic model of Pseudomonas putida KT2440. It holds 15 reactions and 12 genes.
The model file names no subsystems; reactions are grouped by the subsystem or pathway that their identifiers have in BiGG, VMH, KEGG or MetaCyc, so a group may be only a fragment of its pathway.

1. O succinylhomoserine lyase H2S (SHSL2), EC 4.2.99.9
   hydrogen sulfide + O-succinyl-L-homoserinate(1-) → hydron + L-homocysteine zwitterion + succinate(2-)  (cytosol)
   Genes: PP_2528
   Rhea 27826

2. cytosine 5 methyltransferase (CYTOM), EC 2.1.1.37
   (S)-S-adenosyl-L-methionine + cytosine ⇌ 5-methylcytosine + S-adenosyl-L-homocysteine zwitterion + hydron  (cytosol)
   Genes: PP_3989

3. adenosylhomocysteinase (AHCi), EC 3.3.1.1
   S-adenosyl-L-homocysteine zwitterion + H2O ⇌ adenosine + L-homocysteine zwitterion  (cytosol)
   Genes: ahcY
   Rhea 21708

4. cystathionine beta synthase (CYSTS), EC 4.2.1.22
   L-homocysteine zwitterion + L-serine → L-cystathionine + H2O  (cytosol)
   Genes: PP_0658
   Rhea 10112

5. cystathionine g lyase (CYSTGL), EC 4.4.1.1
   L-cystathionine + H2O → 2-oxobutanoate + L-cysteine zwitterion + ammonium  (cytosol)
   Genes: PP_4594 or metB
   Rhea 14005

6. O-succinylhomoserine lyase (L-cysteine) (SHSL1), EC 4.2.99.9
   L-cysteine zwitterion + O-succinyl-L-homoserinate(1-) → L-cystathionine + hydron + succinate(2-)  (cytosol)
   Genes: metB or PP_4594
   Rhea 20397

7. cystathionine b-lyase (CYSTL), EC 4.4.1.8
   L-cystathionine + H2O → L-homocysteine zwitterion + ammonium + pyruvate  (cytosol)
   Rhea 13965

8. homocysteine S-methyltransferase (HCYSMT), EC 2.1.1.10
   (S)-S-adenosyl-L-methionine + L-homocysteine zwitterion → S-adenosyl-L-homocysteine zwitterion + hydron + L-methionine  (cytosol)
   Genes: PP_0658

9. L-amino acid N-acyltransferase (METNA)
   acetyl-CoA(4-) + L-methionine ⇌ N-acetyl-L-methionine(1-) + coenzyme A(4-) + hydron  (cytosol)
   Genes: PP_4846
   Rhea 44144

10. methionine adenosyltransferase (METAT), EC 2.5.1.6
   ATP(4-) + H2O + L-methionine → (S)-S-adenosyl-L-methionine + phosphate + diphosphate(3-)  (cytosol)
   Genes: metK

11. methionine g lyase (METGL), EC 4.4.1.11
   H2O + L-methionine → 2-oxobutanoate + methanethiol + ammonium  (cytosol)
   Genes: mdeA
   Rhea 23800

12. methionine oxidation (spontaneous) (METOX1s)
   hydrogen peroxide + L-methionine → H2O + L-methionine (S)-S-oxide  (cytosol)
   Genes: PP_s0001

13. methionine oxidation 2 (spontaneous) (METOX2s)
   hydrogen peroxide + L-methionine → H2O + L-methionine (R)-S-oxide  (cytosol)
   Genes: PP_s0001

14. Homocysteine Methyltransferase (HCYSMT2), EC 2.1.1.10
   L-homocysteine zwitterion + S-methyl-L-methionine → hydron + 2 L-methionine  (cytosol)
   Genes: PP_0658
   Rhea 26337

15. _2-keto-4-methylthiobutyrate transamination (ARAT), EC 2.6.1.5, 2.6.1.57
   4-methylthio-2-oxobutanoate + L-glutamate(1-) → 2-oxoglutarate(2-) + L-methionine  (cytosol)
   Genes: amaC or tyrB
   Rhea 25796

Genes: ahcY, PP_3989, PP_4594, metB, PP_0658, metK, mdeA, PP_s0001, PP_2528, amaC, tyrB, PP_4846